The Consensus Genome-Scale Metabolic Model of Yeast (hongzhonglu/digital_cell_course): Biosynthesis of antibiotics (part 1 of 2)
Organism: an organism or community that the file does not name
282 reactions and 219 genes.

1. 2-deoxy-D-arabino-heptulosonate 7-phosphate synthetase (r_0020), EC 2.5.1.54
   D-erythrose 4-phosphate + H2O + phosphoenolpyruvate → 7-phospho-2-dehydro-3-deoxy-D-arabino-heptonic acid + phosphate  (mitochondrion)
   Genes: COBRAProtein162 or COBRAProtein86

2. 2-oxo-4-methyl-3-carboxypentanoate decarboxylation (r_0029), EC 2.6.1.42
   (2S)-2-isopropyl-3-oxosuccinate + H+ → 4-methyl-2-oxopentanoate + CO2  (cytoplasm)
   Genes: COBRAProtein513

3. 4-methyl-2-oxopentanoate decarboxylase (r_0072), EC 4.1.1.-
   4-methyl-2-oxopentanoate + H+ → 3-methylbutanal + CO2  (cytoplasm)
   Genes: COBRAProtein134
   Evidence: PMID 12902239

4. aldehyde dehydrogenase (isoamyl alcohol, NAD) (r_0179), EC 1.1.1.-, 1.1.1.1, 1.1.1.284
   3-methylbutanal + H+ + NADH → isoamylol + NAD  (cytoplasm)
   Genes: COBRAProtein66 or COBRAProtein144 or COBRAProtein776
   Evidence: PMID 12702265

5. aldehyde dehydrogenase (isoamyl alcohol, NADP) (r_0181), EC 1.1.1.2
   3-methylbutanal + H+ + NADPH → isoamylol + NADP(+)  (cytoplasm)
   Genes: COBRAProtein123 or COBRAProtein714
   Evidence: PMID 11742541, 12423374

6. aldehyde dehydrogenase (acetaldehyde, NADP) (r_0173), EC 1.2.1.4
   acetaldehyde + H2O + NADP(+) → acetate + 2 H+ + NADPH  (cytoplasm)
   Genes: COBRAProtein849
   Evidence: PMID 15256563

7. acetyl-CoA synthetase (r_0112), EC 6.2.1.1
   acetate + ATP + CoA → acetyl-CoA + AMP + diphosphate  (cytoplasm)
   Genes: COBRAProtein13 or COBRAProtein605
   Evidence: PMID 8910545

8. acetyl-CoA C-acetyltransferase (r_0103), EC 2.3.1.9
   2 acetyl-CoA ⇌ acetoacetyl-CoA + CoA  (cytoplasm)
   Genes: COBRAProtein843

9. hydroxymethylglutaryl CoA synthase (r_0559), EC 2.3.3.10
   acetoacetyl-CoA + acetyl-CoA + H2O → 3-hydroxy-3-methylglutaryl-CoA + CoA + H+  (cytoplasm)
   Genes: COBRAProtein666

10. hydroxymethylglutaryl CoA reductase (r_0558), EC 1.1.1.34
   3-hydroxy-3-methylglutaryl-CoA + 2 H+ + 2 NADPH → (R)-mevalonate + CoA + 2 NADP(+)  (cytoplasm)
   Genes: COBRAProtein648 or COBRAProtein658

11. mevalonate kinase (atp) (r_0735), EC 2.7.1.36
   (R)-mevalonate + ATP → (R)-5-phosphomevalonic acid + ADP + H+  (cytoplasm)
   Genes: COBRAProtein693

12. phosphomevalonate kinase (r_0904), EC 2.7.4.2
   (R)-5-phosphomevalonic acid + ATP → (R)-5-diphosphomevalonic acid + ADP  (cytoplasm)
   Genes: COBRAProtein695

13. mevalonate pyrophoshate decarboxylase (r_0739), EC 4.1.1.33
   (R)-5-diphosphomevalonic acid + ATP → ADP + CO2 + isopentenyl diphosphate + phosphate  (cytoplasm)
   Genes: COBRAProtein756

14. dimethylallyltranstransferase (r_0355), EC 2.5.1.1, 2.5.1.10
   isopentenyl diphosphate + prenyl diphosphate(3-) → diphosphate + geranyl diphosphate  (cytoplasm)
   Genes: COBRAProtein481

15. geranyltranstransferase (r_0462), EC 2.5.1.1, 2.5.1.10
   geranyl diphosphate + isopentenyl diphosphate → farnesyl diphosphate + diphosphate  (cytoplasm)
   Genes: COBRAProtein481

16. farnesyltranstransferase (r_0373), EC 2.5.1.-, 2.5.1.1, 2.5.1.10, 2.5.1.29
   farnesyl diphosphate + isopentenyl diphosphate → geranylgeranyl diphosphate + diphosphate  (cytoplasm)
   Genes: COBRAProtein850
   Evidence: PMID 7665600

17. squalene synthase (r_1012), EC 2.5.1.21
   2 farnesyl diphosphate + H+ + NADPH → 2 diphosphate + NADP(+) + squalene  (cytoplasm)
   Genes: COBRAProtein426

18. aldehyde dehydrogenase (indole-3-acetaldehyde, NADP) (r_0177), EC 1.2.1.4
   H2O + indol-3-ylacetaldehyde + NADP(+) → 2 H+ + indole-3-acetate + NADPH  (cytoplasm)
   Genes: COBRAProtein849

19. C-3 sterol dehydrogenase (r_0234), EC 1.1.1.170
   NADP(+) + zymosterol intermediate 1c → CO2 + H+ + NADPH + zymosterol intermediate 2  (cytoplasm)
   Genes: COBRAProtein303
   Evidence: PMID 22194828

20. C-3 sterol keto reductase (zymosterol) (r_0237), EC 1.1.1.270
   H+ + NADPH + zymosterol intermediate 2 → NADP(+) + zymosterol  (cytoplasm)
   Genes: COBRAProtein598

21. glucose 6-phosphate dehydrogenase (r_0466), EC 1.1.1.49
   D-glucose 6-phosphate + NADP(+) → 6-O-phosphono-D-glucono-1,5-lactone + H+ + NADPH  (cytoplasm)
   Genes: COBRAProtein736
   Evidence: PMID 2269430

22. 6-phosphogluconolactonase (r_0091), EC 3.1.1.31
   6-O-phosphono-D-glucono-1,5-lactone + H2O → 6-phospho-D-gluconate + H+  (cytoplasm)
   Genes: COBRAProtein374 or COBRAProtein423
   Evidence: PMID 14454532

23. phosphogluconate dehydrogenase (r_0889), EC 1.1.1.44
   6-phospho-D-gluconate + NADP(+) → CO2 + D-ribulose 5-phosphate + NADPH  (cytoplasm)
   Genes: COBRAProtein377 or COBRAProtein425
   Evidence: PMID 24626

24. ribose-5-phosphate isomerase (r_0982), EC 5.3.1.6
   D-ribulose 5-phosphate ⇌ ribose-5-phosphate  (cytoplasm)
   Genes: COBRAProtein794
   Evidence: PMID 9763699

25. phosphopentomutase (r_0907), EC 5.4.2.2, 5.4.2.7
   alpha-D-ribose 1-phosphate(2-) ⇌ ribose-5-phosphate  (cytoplasm)
   Genes: COBRAProtein538 or COBRAProtein681 or COBRAProtein705

26. phosphoribosylpyrophosphate synthetase (r_0916), EC 2.7.6.1
   ATP + ribose-5-phosphate → AMP + H+ + PRPP  (cytoplasm)
   Genes: (COBRAProtein547 and COBRAProtein279) or (COBRAProtein547 and COBRAProtein388) or (COBRAProtein547 and COBRAProtein28) or (COBRAProtein279 and COBRAProtein771) or (COBRAProtein28 and COBRAProtein771)
   Evidence: PMID 10212224

27. anthranilate phosphoribosyltransferase (r_0202), EC 2.4.2.18
   anthranilate + PRPP → diphosphate + N-(5-phospho-beta-D-ribosyl)anthranilate  (cytoplasm)
   Genes: COBRAProtein208

28. phosphoribosylanthranilate isomerase (r_0913), EC 5.3.1.24
   N-(5-phospho-beta-D-ribosyl)anthranilate → 1-(2-carboxyphenylamino)-1-deoxy-D-ribulose 5-phosphate  (cytoplasm)
   Genes: COBRAProtein158
   Evidence: PMID 348687

29. indole-3-glycerol-phosphate synthase (r_0566), EC 4.1.1.48, 4.1.3.27
   1-(2-carboxyphenylamino)-1-deoxy-D-ribulose 5-phosphate + H+ → 1-C-(indol-3-yl)glycerol 3-phosphate + CO2 + H2O  (cytoplasm)
   Genes: COBRAProtein553
   Evidence: PMID 6323449

30. tryptophan synthase (indoleglycerol phosphate) (r_1055), EC 4.2.1.20
   1-C-(indol-3-yl)glycerol 3-phosphate + L-serine → glyceraldehyde 3-phosphate + H2O + L-tryptophan  (cytoplasm)
   Genes: COBRAProtein307
   Evidence: PMID 6342605

31. fructose-bisphosphate aldolase (r_0450), EC 4.1.2.13
   D-fructose 1,6-bisphosphate ⇌ dihydroxyacetone phosphate + glyceraldehyde 3-phosphate  (cytoplasm)
   Genes: COBRAProtein529
   Evidence: PMID 8435847

32. D-fructose 1-phosphate D-glyceraldehyde-3-phosphate-lyase (r_0322), EC 4.1.2.13
   D-fructose 1-phosphate ⇌ D-glyceraldehyde + dihydroxyacetone phosphate  (cytoplasm)
   Genes: COBRAProtein529

33. sedoheptulose 1,7-bisphosphate D-glyceraldehyde-3-phosphate-lyase (r_0990), EC 4.1.2.13
   sedoheptulose 1,7-bisphosphate ⇌ D-erythrose 4-phosphate + dihydroxyacetone phosphate  (cytoplasm)
   Genes: COBRAProtein529

34. 3-deoxy-D-arabino-heptulosonate 7-phosphate synthetase (r_0042), EC 2.5.1.54
   D-erythrose 4-phosphate + H2O + phosphoenolpyruvate → 7-phospho-2-dehydro-3-deoxy-D-arabino-heptonic acid + phosphate  (cytoplasm)
   Genes: COBRAProtein86 or COBRAProtein162
   Evidence: PMID 2880280

35. 3-dehydroquinate synthase (r_0040), EC 1.1.1.25, 2.5.1.19, 2.7.1.71, 4.2.1.10, 4.2.3.4
   7-phospho-2-dehydro-3-deoxy-D-arabino-heptonic acid → 3-dehydroquinate + phosphate  (cytoplasm)
   Genes: COBRAProtein173
   Evidence: PMID 6355828

36. 3-dehydroquinate dehydratase (r_0039), EC 1.1.1.25, 2.5.1.19, 2.7.1.71, 4.2.1.10, 4.2.3.4
   3-dehydroquinate → 3-dehydroshikimate + H2O  (cytoplasm)
   Genes: COBRAProtein173

37. shikimate dehydrogenase (r_0996), EC 1.1.1.25, 2.5.1.19, 2.7.1.71, 4.2.1.10, 4.2.3.4
   3-dehydroshikimate + H+ + NADPH → NADP(+) + shikimate  (cytoplasm)
   Genes: COBRAProtein173
   Evidence: PMID 6355828

38. isocitrate dehydrogenase (NADP) (r_0659), EC 1.1.1.42
   isocitrate + NADP(+) ⇌ 2-oxoglutarate + CO2 + NADPH  (cytoplasm)
   Genes: COBRAProtein611
   Evidence: PMID 9175438

39. 2-aminoadipate transaminase (r_0018), EC 2.6.1.39, 2.6.1.57, 2.6.1.7
   2-oxoadipic acid + L-glutamate ⇌ 2-oxoglutarate + L-2-aminoadipate  (cytoplasm)
   Genes: COBRAProtein281 or COBRAProtein326 or COBRAProtein464
   Evidence: PMID 10714900, 19342587

40. aspartate transaminase (r_0216), EC 2.6.1.1
   2-oxoglutarate + L-aspartate ⇌ L-glutamate + oxaloacetate  (cytoplasm)
   Genes: COBRAProtein586
   Evidence: PMID 1859361

41. glutamate 5-kinase (r_0468), EC 2.7.2.11
   ATP + L-glutamate → ADP + L-gamma-glutamyl phosphate  (cytoplasm)
   Genes: COBRAProtein197

42. glutamate-5-semialdehyde dehydrogenase (r_0473), EC 1.2.1.41
   H+ + L-gamma-glutamyl phosphate + NADPH → L-glutamic 5-semialdehyde + NADP(+) + phosphate  (cytoplasm)
   Genes: COBRAProtein831

43. prephenate dehydrogenase (NADP) (r_0939), EC 1.3.1.13
   NADP(+) + prephenate → 3-(4-hydroxyphenyl)pyruvate + CO2 + NADPH  (cytoplasm)
   Genes: COBRAProtein71
   Evidence: PMID 2697638

44. tyrosine transaminase (r_1063), EC 2.6.1.39, 2.6.1.57
   3-(4-hydroxyphenyl)pyruvate + L-glutamate ⇌ 2-oxoglutarate + L-tyrosine  (cytoplasm)
   Genes: COBRAProtein326
   Evidence: PMID 9491082, 9491083

45. glutamate synthase (NADH2) (r_0472), EC 1.4.1.14
   2-oxoglutarate + H+ + L-glutamine + NADH → 2 L-glutamate + NAD  (cytoplasm)
   Genes: COBRAProtein145
   Evidence: PMID 9657994

46. histidinol-phosphate transaminase (r_0538), EC 2.6.1.9
   3-(imidazol-4-yl)-2-oxopropyl dihydrogen phosphate + L-glutamate → 2-oxoglutarate + L-histidinol phosphate  (cytoplasm)
   Genes: COBRAProtein444

47. isoleucine transaminase (r_0663), EC 2.6.1.42
   2-oxoglutarate + L-isoleucine ⇌ (S)-3-methyl-2-oxopentanoate + L-glutamate  (cytoplasm)
   Genes: COBRAProtein513
   Evidence: PMID 8798704

48. 3-methyl-2-oxopentanoate decarboxylase (r_0064), EC 4.1.1.-, 4.1.1.1, 4.1.1.43, 4.1.1.74
   (S)-3-methyl-2-oxopentanoate + H+ → 2-methylbutanal + CO2  (cytoplasm)
   Genes: COBRAProtein134 or COBRAProtein344 or COBRAProtein590 or COBRAProtein601
   Evidence: PMID 12902239

49. aldehyde dehydrogenase (2-methylbutanol, NAD) (r_0166), EC 1.1.1.-, 1.1.1.1, 1.1.1.284
   2-methylbutanal + H+ + NADH → 2-methylbutanol + NAD  (cytoplasm)
   Genes: COBRAProtein66 or COBRAProtein144 or COBRAProtein776
   Evidence: PMID 12702265

50. aldehyde dehydrogenase (2-methylbutanol, NADP) (r_0168), EC 1.1.1.-, 1.1.1.2
   2-methylbutanal + H+ + NADPH → 2-methylbutanol + NADP(+)  (cytoplasm)
   Genes: COBRAProtein123 or COBRAProtein210 or COBRAProtein714
   Evidence: PMID 12210903, 12423374

51. leucine transaminase (r_0699), EC 2.6.1.42
   2-oxoglutarate + L-leucine ⇌ 4-methyl-2-oxopentanoate + L-glutamate  (cytoplasm)
   Genes: COBRAProtein513
   Evidence: PMID 9748245

52. phenylalanine transaminase (r_0851), EC 2.6.1.39, 2.6.1.57
   2-oxoglutarate + L-phenylalanine ⇌ keto-phenylpyruvate + L-glutamate  (cytoplasm)
   Genes: COBRAProtein326
   Evidence: PMID 9491082, 9491083

53. phenylalanine transaminase (r_2117), EC 2.6.1.57, 2.6.1.7
   L-phenylalanine + pyruvate ⇌ keto-phenylpyruvate + L-alanine  (cytoplasm)
   Genes: COBRAProtein420
   Evidence: PMID 9491082, 9491083

54. tryptophan transaminase (r_2118), EC 2.6.1.57, 2.6.1.7
   keto-phenylpyruvate + L-tryptophan → indole-3-pyruvate + L-phenylalanine  (cytoplasm)
   Genes: COBRAProtein420
   Evidence: PMID 9491082, 9491083

55. indole-3-pyruvate decarboxylase (r_0567), EC 4.1.1.-, 4.1.1.1, 4.1.1.43, 4.1.1.74
   H+ + indole-3-pyruvate → CO2 + indol-3-ylacetaldehyde  (cytoplasm)
   Genes: COBRAProtein344 or COBRAProtein590 or COBRAProtein601
   Evidence: PMID 12902239

56. aldehyde dehydrogenase (tryptophol, NAD) (r_0186), EC 1.1.1.-, 1.1.1.1, 1.1.1.284
   H+ + indol-3-ylacetaldehyde + NADH → NAD + tryptophol  (cytoplasm)
   Genes: COBRAProtein66 or COBRAProtein144 or COBRAProtein776
   Evidence: PMID 12702265

57. alanine glyoxylate aminotransferase (r_0156), EC 2.6.1.44
   glyoxylate + L-alanine → L-glycine + pyruvate  (cytoplasm)
   Genes: COBRAProtein292

58. glycine hydroxymethyltransferase (r_0502), EC 2.1.2.1
   L-serine + THF ⇌ 5,10-methylenetetrahydrofolate + H2O + L-glycine  (cytoplasm)
   Genes: COBRAProtein592
   Evidence: PMID 8852837

59. phosphoribosylglycinamidine synthetase (r_0914), EC 6.3.3.1, 6.3.4.13
   5-phosphoribosylamine + ATP + L-glycine → 5-phospho-ribosyl-glycineamide + ADP + H+ + phosphate  (cytoplasm)
   Genes: COBRAProtein330

60. glycinamide ribotide transformylase (r_0499), EC 2.1.2.2
   10-formyl-THF + 5-phospho-ribosyl-glycineamide → 5'-phosphoribosyl-N-formylglycineamide + H+ + THF  (cytoplasm)
   Genes: COBRAProtein220

61. 5'-phosphoribosylformyl glycinamidine synthetase (r_0079), EC 6.3.5.3
   5'-phosphoribosyl-N-formylglycineamide + ATP + H2O + L-glutamine → 5'-phosphoribosyl-N-formylglycineamidine + ADP + H+ + L-glutamate + phosphate  (cytoplasm)
   Genes: COBRAProtein342

62. phopshoribosylaminoimidazole synthetase (r_0855), EC 6.3.3.1, 6.3.4.13
   5'-phosphoribosyl-N-formylglycineamidine + ATP → 5'-phosphoribosyl-5-aminoimidazole + ADP + 2 H+ + phosphate  (cytoplasm)
   Genes: COBRAProtein330

63. phosphoserine transaminase (r_0918), EC 2.6.1.52
   3-phospho-hydroxypyruvate + L-glutamate → 2-oxoglutarate + 3-phospho-serine  (cytoplasm)
   Genes: COBRAProtein814
   Evidence: PMID 8017107

64. L-erythro-4-hydroxyglutamate:2-oxoglutarate aminotransferase (r_0681), EC 2.6.1.1
   2-oxoglutarate + erythro-4-hydroxy-L-glutamic acid → 4-hydroxy-2-oxoglutarate + L-glutamate  (cytoplasm)
   Genes: COBRAProtein586

65. saccharopine dehydrogenase (NADP, L-glutamate forming) (r_0989), EC 1.5.1.10
   H+ + L-allysine + L-glutamate + NADPH → H2O + L-saccharopine + NADP(+)  (cytoplasm)
   Genes: COBRAProtein757
   Evidence: PMID 3123231

66. saccharopine dehydrogenase (NAD, L-lysine forming) (r_0988), EC 1.5.1.7
   H2O + L-saccharopine + NAD → 2-oxoglutarate + H+ + L-lysine + NADH  (cytoplasm)
   Genes: COBRAProtein458
   Evidence: PMID 3928261

67. ornithine transaminase (r_0819), EC 2.6.1.13
   2-oxoglutarate + ornithine → L-glutamate + L-glutamic 5-semialdehyde  (cytoplasm)
   Genes: COBRAProtein646

68. valine transaminase (r_1087), EC 2.6.1.42
   2-oxoglutarate + L-valine ⇌ 3-methyl-2-oxobutanoate + L-glutamate  (cytoplasm)
   Genes: COBRAProtein513
   Evidence: PMID 9748245

69. 3-methyl-2-oxobutanoate decarboxylase (r_0062), EC 4.1.1.-, 4.1.1.1, 4.1.1.43, 4.1.1.74
   3-methyl-2-oxobutanoate + H+ → CO2 + isobutyraldehyde  (cytoplasm)
   Genes: COBRAProtein344 or COBRAProtein590 or COBRAProtein601
   Evidence: PMID 12902239

70. aldehyde dehydrogenase (isobutyl alcohol, NAD) (r_0182), EC 1.1.1.-, 1.1.1.1, 1.1.1.284
   H+ + isobutyraldehyde + NADH → isobutanol + NAD  (cytoplasm)
   Genes: COBRAProtein66 or COBRAProtein144 or COBRAProtein776
   Evidence: PMID 12702265

71. aldehyde dehydrogenase (isobutyl alcohol, NADP) (r_0184), EC 1.1.1.2
   H+ + isobutyraldehyde + NADPH → isobutanol + NADP(+)  (cytoplasm)
   Genes: COBRAProtein123 or COBRAProtein714
   Evidence: PMID 11742541, 12423374

72. tryptophan transaminase (r_1056), EC 2.6.1.39, 2.6.1.57
   2-oxoglutarate + L-tryptophan → indole-3-pyruvate + L-glutamate  (cytoplasm)
   Genes: COBRAProtein326
   Evidence: PMID 9491082, 9491083

73. phosphoserine phosphatase (L-serine) (r_0917), EC 3.1.3.3
   3-phospho-serine + H2O → L-serine + phosphate  (cytoplasm)
   Genes: COBRAProtein368
   Evidence: PMID 1326413

74. cystathionine beta-synthase (r_0309), EC 4.2.1.22
   L-homocysteine + L-serine → H2O + L-cystathionine  (cytoplasm)
   Genes: COBRAProtein353
   Evidence: PMID 10766767

75. cystathionine g-lyase (r_0310), EC 4.4.1.1
   H2O + L-cystathionine → 2-oxobutanoate + ammonium + L-cysteine  (cytoplasm)
   Genes: COBRAProtein8
   Evidence: PMID 1577698

76. cystathionine gamma-synthase (r_0311), EC 2.5.1.48
   L-cysteine + O-acetyl-L-homoserine → acetate + H+ + L-cystathionine  (cytoplasm)
   Genes: COBRAProtein508
   Evidence: PMID 10821189

77. O-succinylhomoserine lyase (L-cysteine) (r_0815), EC 4.4.1.1
   L-cysteine + O-succinyl-L-homoserine ⇌ H+ + L-cystathionine + succinate  (cytoplasm)
   Genes: COBRAProtein932 or COBRAProtein933 or COBRAProtein8
   Evidence: PMID 8511969

78. L-serine deaminase (r_0689), EC 4.3.1.17, 4.3.1.19
   L-serine → ammonium + pyruvate  (cytoplasm)
   Genes: COBRAProtein107
   Evidence: PMID 2194168

79. pyruvate decarboxylase (r_0959), EC 4.1.1.-, 4.1.1.1, 4.1.1.43, 4.1.1.74
   H+ + pyruvate → acetaldehyde + CO2  (cytoplasm)
   Genes: COBRAProtein344 or COBRAProtein590 or COBRAProtein601

80. acetaldehyde condensation (r_0095), EC 4.1.1.-, 4.1.1.1, 4.1.1.43, 4.1.1.74
   2 acetaldehyde → (R)-acetoin  (cytoplasm)
   Genes: COBRAProtein344 or COBRAProtein590 or COBRAProtein601
   Evidence: PMID 12902239

81. pyruvate decarboxylase (acetoin-forming) (r_0960), EC 4.1.1.-, 4.1.1.1, 4.1.1.43, 4.1.1.74
   acetaldehyde + H+ + pyruvate → (R)-acetoin + CO2  (cytoplasm)
   Genes: COBRAProtein344 or COBRAProtein590 or COBRAProtein601
   Evidence: PMID 12902239

82. alcohol dehydrogenase, (acetaldehyde to ethanol) (r_2115), EC 1.1.1.1
   acetaldehyde + H+ + NADH → ethanol + NAD  (cytoplasm)
   Genes: COBRAProtein66 or COBRAProtein776
   Evidence: PMID 12499363

83. alcohol dehydrogenase (ethanol to acetaldehyde) (r_0163), EC 1.1.1.1
   ethanol + NAD → acetaldehyde + H+ + NADH  (cytoplasm)
   Genes: COBRAProtein712
   Evidence: PMID 12702265

84. tyrosine transaminase (r_2119), EC 2.6.1.57, 2.6.1.7
   3-(4-hydroxyphenyl)pyruvate + L-alanine ⇌ L-tyrosine + pyruvate  (cytoplasm)
   Genes: COBRAProtein420
   Evidence: PMID 9491082, 9491083

85. phosphoribosylaminoimidazolecarboxamide formyltransferase (r_0912), EC 2.1.2.3, 3.5.4.10
   10-formyl-THF + AICAR ⇌ phosphoribosyl-formamido-carboxamide + THF  (cytoplasm)
   Genes: COBRAProtein587 or COBRAProtein684

86. inosine monophosphate cyclohydrolase (r_0570), EC 2.1.2.3, 3.5.4.10
   phosphoribosyl-formamido-carboxamide ⇌ H2O + IMP  (cytoplasm)
   Genes: COBRAProtein587 or COBRAProtein684

87. malate dehydrogenase, cytoplasmic (r_0714), EC 1.1.1.37
   (S)-malate + NAD ⇌ H+ + NADH + oxaloacetate  (cytoplasm)
   Genes: COBRAProtein780
   Evidence: PMID 11914276

88. phosphoenolpyruvate carboxykinase (r_0884), EC 4.1.1.49
   ATP + oxaloacetate → ADP + CO2 + phosphoenolpyruvate  (cytoplasm)
   Genes: COBRAProtein570

89. 3-phosphoshikimate 1-carboxyvinyltransferase (r_0065), EC 1.1.1.25, 2.5.1.19, 2.7.1.71, 4.2.1.10, 4.2.3.4
   3-phosphoshikimic acid + phosphoenolpyruvate → 5-O-(1-carboxyvinyl)-3-phosphoshikimic acid + phosphate  (cytoplasm)
   Genes: COBRAProtein173
   Evidence: PMID 6355828

90. chorismate synthase (r_0279), EC 4.2.3.5
   5-O-(1-carboxyvinyl)-3-phosphoshikimic acid → chorismate + phosphate  (cytoplasm)
   Genes: COBRAProtein320
   Evidence: PMID 8971708

91. anthranilate synthase (r_0203), EC 4.1.3.27
   chorismate + L-glutamine → anthranilate + H+ + L-glutamate + pyruvate  (cytoplasm)
   Genes: COBRAProtein277 and COBRAProtein553
   Evidence: PMID 8001582

92. chorismate mutase (r_0278), EC 5.4.99.5
   chorismate → prephenate  (cytoplasm)
   Genes: COBRAProtein891
   Evidence: PMID 3027508

93. prephenate dehydratase (r_0938), EC 4.2.1.51
   H+ + prephenate → CO2 + H2O + keto-phenylpyruvate  (cytoplasm)
   Genes: COBRAProtein745
   Evidence: PMID 7502583

94. enolase (r_0366), EC 4.2.1.11
   2-phospho-D-glyceric acid ⇌ H2O + phosphoenolpyruvate  (cytoplasm)
   Genes: COBRAProtein943 or COBRAProtein375 or COBRAProtein424 or COBRAProtein941 or COBRAProtein942
   Evidence: PMID 7520111

95. pyruvate kinase (r_0962), EC 2.7.1.40
   ADP + H+ + phosphoenolpyruvate → ATP + pyruvate  (cytoplasm)
   Genes: COBRAProtein11 or COBRAProtein834
   Evidence: PMID 6185493

96. L-aminoadipate-semialdehyde dehydrogenase (NADPH) (r_0678), EC 1.2.1.31, 1.2.1.95, 2.7.8.7
   ATP + H+ + L-2-aminoadipate + NADPH → AMP + diphosphate + L-allysine + NADP(+)  (cytoplasm)
   Genes: COBRAProtein60 and COBRAProtein321
   Evidence: PMID 3928261

97. shikimate kinase (r_0997), EC 1.1.1.25, 2.5.1.19, 2.7.1.71, 4.2.1.10, 4.2.3.4
   ATP + shikimate → 3-phosphoshikimic acid + ADP + H+  (cytoplasm)
   Genes: COBRAProtein173
   Evidence: PMID 6355828

98. transaldolase (r_1048), EC 2.2.1.2
   glyceraldehyde 3-phosphate + sedoheptulose 7-phosphate ⇌ D-erythrose 4-phosphate + D-fructose 6-phosphate  (cytoplasm)
   Genes: COBRAProtein972 or COBRAProtein635
   Evidence: PMID 8300619

99. transketolase 2 (r_1050), EC 2.2.1.1
   D-erythrose 4-phosphate + D-xylulose 5-phosphate ⇌ D-fructose 6-phosphate + glyceraldehyde 3-phosphate  (cytoplasm)
   Genes: COBRAProtein61 or COBRAProtein894

100. glucose-6-phosphate isomerase (r_0467), EC 5.3.1.9
   D-glucose 6-phosphate ⇌ D-fructose 6-phosphate  (cytoplasm)
   Genes: COBRAProtein76
   Evidence: PMID 8435847

101. glutamine-fructose-6-phosphate transaminase (r_0477), EC 2.6.1.16
   D-fructose 6-phosphate + L-glutamine → alpha-D-glucosamine 6-phosphate + L-glutamate  (cytoplasm)
   Genes: COBRAProtein936 or COBRAProtein535
   Evidence: PMID 2656689

102. phosphoglucosamine mutase (r_0890), EC 5.4.2.3
   alpha-D-glucosamine 1-phosphate ⇌ alpha-D-glucosamine 6-phosphate  (cytoplasm)
   Genes: COBRAProtein249
   Evidence: PMID 8174553

103. mannose-6-phosphate isomerase (r_0723), EC 5.3.1.8
   D-mannose 6-phosphate ⇌ D-fructose 6-phosphate  (cytoplasm)
   Genes: COBRAProtein253

104. phosphofructokinase (r_0886), EC 2.7.1.11
   ATP + D-fructose 6-phosphate → ADP + D-fructose 1,6-bisphosphate + H+  (cytoplasm)
   Genes: COBRAProtein691 or (COBRAProtein370 and COBRAProtein691)
   Evidence: PMID 3007939

105. fructose-bisphosphatase (r_0449), EC 3.1.3.11
   D-fructose 1,6-bisphosphate + H2O → D-fructose 6-phosphate + phosphate  (cytoplasm)
   Genes: COBRAProtein639

106. glyceraldehyde-3-phosphate dehydrogenase (r_0486), EC 1.2.1.12
   glyceraldehyde 3-phosphate + NAD + phosphate ⇌ 1,3-bisphospho-D-glycerate + H+ + NADH  (cytoplasm)
   Genes: COBRAProtein363 or COBRAProtein463 or COBRAProtein490
   Evidence: PMID 3905788

107. diphosphoglyceromutase (r_0356), EC 5.4.2.11
   1,3-bisphospho-D-glycerate ⇌ 2,3-bisphospho-D-glyceric acid + H+  (cytoplasm)
   Genes: COBRAProtein544
   Evidence: PMID 6313356

108. phosphoglycerate kinase (r_0892), EC 2.7.2.3
   1,3-bisphospho-D-glycerate + ADP ⇌ 3-phosphonato-D-glycerate(3-) + ATP  (cytoplasm)
   Genes: COBRAProtein111
   Evidence: PMID 6347186

109. phosphoglycerate dehydrogenase (r_0891), EC 1.1.1.399, 1.1.1.95
   3-phosphonato-D-glycerate(3-) + NAD → 3-phospho-hydroxypyruvate + H+ + NADH  (cytoplasm)
   Genes: COBRAProtein275 or COBRAProtein437
   Evidence: PMID 12525494

110. phosphoglycerate mutase (r_0893), EC 5.4.2.11
   3-phosphonato-D-glycerate(3-) ⇌ 2-phospho-D-glyceric acid  (cytoplasm)
   Genes: COBRAProtein971 or COBRAProtein544
   Evidence: PMID 3033435

111. transketolase 1 (r_1049), EC 2.2.1.1
   D-xylulose 5-phosphate + ribose-5-phosphate ⇌ glyceraldehyde 3-phosphate + sedoheptulose 7-phosphate  (cytoplasm)
   Genes: COBRAProtein61 or COBRAProtein894
   Evidence: PMID 8268320

112. triose-phosphate isomerase (r_1054), EC 5.3.1.1
   dihydroxyacetone phosphate ⇌ glyceraldehyde 3-phosphate  (cytoplasm)
   Genes: COBRAProtein167
   Evidence: PMID 6759603

113. phosphofructokinase (s7p) (r_0887), EC 2.7.1.11
   ATP + sedoheptulose 7-phosphate → ADP + H+ + sedoheptulose 1,7-bisphosphate  (cytoplasm)
   Genes: COBRAProtein691 or (COBRAProtein370 and COBRAProtein691)

114. sedoheptulose bisphosphatase (r_2126), EC 3.1.3.37
   sedoheptulose 1,7-bisphosphate → phosphate + sedoheptulose 7-phosphate  (cytoplasm)
   Genes: COBRAProtein560
   Evidence: PMID 21663798, 22672422

115. phosphoribosylpyrophosphate amidotransferase (r_0915), EC 2.4.2.14
   H2O + L-glutamine + PRPP → 5-phosphoribosylamine + diphosphate + L-glutamate  (cytoplasm)
   Genes: COBRAProtein711

116. ribulose 5-phosphate 3-epimerase (r_0984), EC 5.1.3.1
   D-ribulose 5-phosphate ⇌ D-xylulose 5-phosphate  (cytoplasm)
   Genes: COBRAProtein472
   Evidence: PMID 9032985

117. S-adenosyl-methionine delta-24-sterol-c-methyltransferase (r_0986), EC 2.1.1.41
   S-adenosyl-L-methionine + zymosterol → fecosterol + H+ + S-adenosyl-L-homocysteine  (cytoplasm)
   Genes: COBRAProtein650

118. C-8 sterol isomerase (r_0243), EC 5.-.-.-
   fecosterol → episterol  (cytoplasm)
   Genes: COBRAProtein690

119. C-5 sterol desaturase (r_0242), EC 1.14.19.20
   episterol + H+ + NADPH + oxygen → ergosta-5,7,24(28)-trien-3beta-ol + 2 H2O + NADP(+)  (cytoplasm)
   Genes: COBRAProtein591

120. C-22 sterol desaturase (NADP) (r_0233), EC 1.14.19.41
   ergosta-5,7,24(28)-trien-3beta-ol + H+ + NADPH + oxygen → ergosta-5,7,22,24(28)-tetraen-3beta-ol + 2 H2O + NADP(+)  (cytoplasm)
   Genes: COBRAProtein672

121. isopentenyl-diphosphate D-isomerase (r_0667), EC 5.3.3.2
   isopentenyl diphosphate ⇌ prenyl diphosphate(3-)  (cytoplasm)
   Genes: COBRAProtein859

122. mevalonate kinase (ctp) (r_0736), EC 2.7.1.36
   (R)-mevalonate + CTP → (R)-5-phosphomevalonic acid + CDP + H+  (cytoplasm)
   Genes: COBRAProtein693

123. nucleoside diphosphate kinase (r_0795), EC 2.7.4.6
   ATP + CDP → ADP + CTP  (cytoplasm)
   Genes: COBRAProtein530

124. mevalonate kinase (gtp) (r_0737), EC 2.7.1.36
   (R)-mevalonate + GTP → (R)-5-phosphomevalonic acid + GDP + H+  (cytoplasm)
   Genes: COBRAProtein693

125. mevalonate kinase (UTP) (r_0738), EC 2.7.1.36
   (R)-mevalonate + UTP → (R)-5-phosphomevalonic acid + H+ + UDP  (cytoplasm)
   Genes: COBRAProtein693

126. homoserine O-trans-acetylase (r_0549), EC 2.3.1.31
   acetyl-CoA + L-homoserine → CoA + O-acetyl-L-homoserine  (cytoplasm)
   Genes: COBRAProtein742
   Evidence: PMID 16232856

127. O-acetylhomoserine (thiol)-lyase (r_0812), EC 2.5.1.47, 2.5.1.49
   methanethiol + O-acetyl-L-homoserine → acetate + H+ + L-methionine  (cytoplasm)
   Genes: COBRAProtein627
   Evidence: PMID 15042590

128. O-acetylhomoserine (thiol)-lyase (r_0813), EC 2.5.1.47, 2.5.1.49
   hydrogen sulfide + O-acetyl-L-homoserine → acetate + H+ + L-homocysteine  (cytoplasm)
   Genes: COBRAProtein627
   Evidence: PMID 15042590

129. 2-oxo-4-methyl-3-carboxypentanoate decarboxylation (r_0030), EC 2.6.1.42
   (2S)-2-isopropyl-3-oxosuccinate + H+ → 4-methyl-2-oxopentanoate + CO2  (mitochondrion)
   Genes: COBRAProtein427

130. leucine transaminase (r_0700), EC 2.6.1.42
   2-oxoglutarate + L-leucine ⇌ 4-methyl-2-oxopentanoate + L-glutamate  (mitochondrion)
   Genes: COBRAProtein427
   Evidence: PMID 8798704

131. acteylornithine transaminase (r_0118), EC 2.6.1.11
   2-acetamido-5-oxopentanoate + L-glutamate → 2-oxoglutarate + N(2)-acetyl-L-ornithine  (mitochondrion)
   Genes: COBRAProtein782

132. isoleucine transaminase (r_0664), EC 2.6.1.42
   2-oxoglutarate + L-isoleucine ⇌ (S)-3-methyl-2-oxopentanoate + L-glutamate  (mitochondrion)
   Genes: COBRAProtein427
   Evidence: PMID 8798704

133. aspartate transaminase (r_0217), EC 2.6.1.1
   L-glutamate + oxaloacetate → 2-oxoglutarate + L-aspartate  (mitochondrion)
   Genes: COBRAProtein536
   Evidence: PMID 1482685

134. L-erythro-4-hydroxyglutamate:2-oxoglutarate aminotransferase (r_0682), EC 2.6.1.1
   2-oxoglutarate + erythro-4-hydroxy-L-glutamic acid → 4-hydroxy-2-oxoglutarate + L-glutamate  (mitochondrion)
   Genes: COBRAProtein536

135. N-acteylglutamate synthase (r_0761), EC 2.3.1.1, 2.3.1.35
   acetyl-CoA + L-glutamate ⇌ CoA + H+ + N-acetyl-L-glutamate  (mitochondrion)
   Genes: COBRAProtein466 or COBRAProtein677

136. acetylglutamate kinase (r_0115), EC 1.2.1.38, 2.7.2.8
   ATP + N-acetyl-L-glutamate → ADP + N-acetyl-L-gamma-glutamyl phosphate  (mitochondrion)
   Genes: COBRAProtein272

137. N-acetyl-g-glutamyl-phosphate reductase (r_0759), EC 1.2.1.38, 2.7.2.8
   H+ + N-acetyl-L-gamma-glutamyl phosphate + NADPH → 2-acetamido-5-oxopentanoate + NADP(+) + phosphate  (mitochondrion)
   Genes: COBRAProtein272

138. aldehyde dehydrogenase (acetylaldehyde, NADP) (r_0175), EC 1.2.1.5
   acetaldehyde + H2O + NADP(+) → acetate + 2 H+ + NADPH  (mitochondrion)
   Genes: COBRAProtein274 or COBRAProtein837
   Evidence: PMID 15256563